Pathway: Degradation of aromatic compounds - Tenacibaculum jejuense
KEGG pathway tje01220
Organism: Tenacibaculum jejuense (Prokaryotes > Bacteria > Bacteroidota > Tenacibaculum)
The steps and any description are KEGG's general ones. This genome's genes are matched to them by orthology.
Class: Pathway map

Reactions
* 2-Hydroxymuconate semialdehyde => 2-Hydroxymuconate. 2-Hydroxymuconate semialdehyde + NAD+ + H2O <=> 2-Hydroxymuconate + NADH + H+ (R02762, EC 1.2.1.85). Catalysed by aminomuconate-semialdehyde/2-hydroxymuconate-6-semialdehyde dehydrogenase: dmpC (TJEJU_1410).
* 2-Hydroxy-5-methyl-cis,cis-muconic semialdehyde => 2-Hydroxy-5-methyl-cis,cis-muconate. 2-Hydroxy-5-methyl-cis,cis-muconic semialdehyde + NAD+ + H2O <=> 2-Hydroxy-5-methyl-cis,cis-muconate + NADH + H+ (R05353, EC 1.2.1.85). Catalysed by aminomuconate-semialdehyde/2-hydroxymuconate-6-semialdehyde dehydrogenase: dmpC.
* trans-Cinnamate => cis-3-(3-Carboxyethenyl)-3,5-cyclohexadiene-1,2-diol. trans-Cinnamate + Oxygen + NADH + H+ <=> cis-3-(3-Carboxyethenyl)-3,5-cyclohexadiene-1,2-diol + NAD+ (R06783, EC 1.14.12.19). Catalysed by 3-phenylpropionate/trans-cinnamate dioxygenase ferredoxin reductase component: TJEJU_2939.
* 5-Carboxymethyl-2-hydroxymuconate <=> 5-Carboxy-2-oxohept-3-enedioate (R04379, EC 5.3.3.10). Catalysed by 5-carboxymethyl-2-hydroxymuconate isomerase: TJEJU_1657.
* Phenylpropanoate => cis-3-(Carboxy-ethyl)-3,5-cyclo-hexadiene-1,2-diol. Phenylpropanoate + Oxygen + NADH + H+ <=> cis-3-(Carboxy-ethyl)-3,5-cyclo-hexadiene-1,2-diol + NAD+ (R06782, EC 1.14.12.19). Catalysed by 3-phenylpropionate/trans-cinnamate dioxygenase ferredoxin reductase component: TJEJU_2939.
* 1-Hydroxymethylnaphthalene => 1-Naphthaldehyde. 1-Hydroxymethylnaphthalene + NAD+ <=> 1-Naphthaldehyde + NADH + H+ (R06917, EC 1.1.1.1). Catalysed by S-(hydroxymethyl)glutathione dehydrogenase / alcohol dehydrogenase: TJEJU_2938.
* (2-Naphthyl)methanol => 2-Naphthaldehyde. (2-Naphthyl)methanol + NAD+ <=> 2-Naphthaldehyde + NADH + H+ (R06927, EC 1.1.1.1). Catalysed by S-(hydroxymethyl)glutathione dehydrogenase / alcohol dehydrogenase: TJEJU_2938.
